modelPP_PHO (edkerk/pcSecYeastSpecies): Reactions with no subsystem (part 40 of 129)
Organism: Komagataella phaffii GS115
18092 reactions and 849 genes.

6861. PAS chr3 0859 GPImisfoldII (PAS_chr3_0859_ERAD5B)
   PAS_chr3_0859_misf_G3 => PAS_chr3_0859_misf_G4  (endoplasmic reticulum)

6862. PAS chr3 0859 sec Ubc6p Ubc7p Hrd1p Hrd3p Der1p complex (PAS_chr3_0859_ERADM_sec_Ubc6p_Ubc7p_Hrd1p_Hrd3p_Der1p_complex)
   PAS_chr3_0859_misf_G4 => PAS_chr3_0859_misf_G5  (endoplasmic reticulum)

6863. PAS_chr3_0859_ERADM2_sec_Ubc6p_Ubc7p_Doa10p_complex
   PAS_chr3_0859_misf_G4 => PAS_chr3_0859_misf_G5  (endoplasmic reticulum)

6864. PAS_chr3_0859_cycle_accumulation
   PAS_chr3_0859_misf => PAS_chr3_0859_misf2  (endoplasmic reticulum)

6865. PAS chr3 0859 cycle accumulation sec acc kar2p complex (PAS_chr3_0859_cycle_accumulation_sec_acc_Kar2p_complex)
   50 ATP + 50 H2O + PAS_chr3_0859_misf2 => 50 ADP + 50 Phosphate + 50 H+ + PAS_chr3_0859_misfolding_acc  (endoplasmic reticulum)

6866. PAS chr3 0859 ERAD sec Dsk2p Rad23p Uba1p complex (PAS_chr3_0859_ERAD7C_sec_Dsk2p_Rad23p_Uba1p_complex)
   PAS_chr3_0859_misf_G6 => PAS_chr3_0859_misfolding  (cytoplasm)

6867. PAS_chr3_0859_degradation_misfolding_c
   PAS_chr3_0859_misfolding => PAS_chr3_0859_subunit  (cytoplasm)

6868. r_PAS_chr3_0859_subunit_degradation
   248 H2O + 248 ATP + PAS_chr3_0859_subunit => 248 H+ + 248 Phosphate + 4 L-Glutamine + 8 L-Glutamate + 248 ADP + 5 L-Methionine + 11 L-Serine + 16 L-Alanine + 7 L-Aspartate + 13 Glycine + 8 L-Asparagine + 6 L-Arginine + 2 L-Tryptophan + 17 L-Phenylalanine + 15 L-Lysine + 13 L-Tyrosine + 11 L-Threonine + 2 L-Cysteine + 27 L-Leucine + L-Histidine + 8 L-Valine + 7 L-Proline + 11 L-Isoleucine  (cytoplasm)

6869. PAS_chr3_0859_COPII_TransM_ERGL1B_sec_Sec12p_Sar1p_Sec23p_Sec24p_Bet1p_Bos1p_complex Pre budding complex forming for soluble proteins (PAS_chr3_0859_COPII_TransM_ERGL1B_sec_Sec12p_Sar1p_Sec23p_Sec24p_Bet1p_Bos1p_complex)
   H2O + GTP + PAS_chr3_0859 => Phosphate + H+ + GDP + PAS_chr3_0859_COP_coated  (endoplasmic reticulum)

6870. PAS_chr3_0859_COPII_TransM_ERGL1B_sec_Sec12p_Sar1p_Shl23p_Lst1p_Bet1p_Bos1p_complex Pre budding complex forming for soluble proteins (PAS_chr3_0859_COPII_TransM_ERGL1B_sec_Sec12p_Sar1p_Shl23p_Lst1p_Bet1p_Bos1p_complex)
   H2O + GTP + PAS_chr3_0859 => Phosphate + H+ + GDP + PAS_chr3_0859_COP_coated  (endoplasmic reticulum)

6871. PAS_chr3_0859 Mature (PAS_chr3_0859_Mature)
   PAS_chr3_0859 => PAS_chr3_0859_mature  (Golgi)

6872. PAS_chr3_0868 folding into p (PAS_chr3_0868_folding_p)
   PAS_chr3_0868_peptide => PAS_chr3_0868_folding  (peroxisome)

6873. PAS_chr3_0868 Misfolding (PAS_chr3_0868_misfold_p)
   PAS_chr3_0868_folding => PAS_chr3_0868_misfolding  (peroxisome)

6874. PAS_chr3_0868 Misfolding (PAS_chr3_0868_degradation_misfolding_p)
   PAS_chr3_0868_misfolding => PAS_chr3_0868_subunit  (peroxisome)

6875. PAS_chr3_0882_degradation_misfolding_c
   PAS_chr3_0882_misfolding => PAS_chr3_0882_subunit  (cytoplasm)

6876. r_PAS_chr3_0882_subunit_degradation
   582 H2O + 582 ATP + PAS_chr3_0882_subunit => 582 H+ + 582 Phosphate + 10 L-Glutamine + 17 L-Glutamate + 582 ADP + 10 L-Methionine + 36 L-Serine + 15 L-Alanine + 15 L-Aspartate + 21 Glycine + 22 L-Asparagine + 10 L-Arginine + 9 L-Tryptophan + 33 L-Phenylalanine + 18 L-Lysine + 21 L-Tyrosine + 25 L-Threonine + 9 L-Cysteine + 79 L-Leucine + 15 L-Histidine + 26 L-Valine + 26 L-Proline + 32 L-Isoleucine  (cytoplasm)

6877. PAS chr3 0882 M8 GLNG Golgi N linked glycosylation I sec Och1p complex (PAS_chr3_0882_GLNG_Golgi_N_linked_glycosylation_I_sec_Och1p_complex)
   2 GDP-D-mannose + PAS_chr3_0882_M8 => 2 GDP + PAS_chr3_0882_M8_GNG_G1  (Golgi)

6878. PAS chr3 0882 M8 GLNG Golgi N linked glycosylation II sec MPOLI complex (PAS_chr3_0882_GLNG_Golgi_N_linked_glycosylation_II_sec_MPOLI_complex)
   3.6 GDP-D-mannose + PAS_chr3_0882_M8_GNG_G1 => 3.6 GDP + PAS_chr3_0882_M8_GNG_G2  (Golgi)

6879. PAS chr3 0882 M8 GLNG Golgi N linked glycosylation III sec MPoLII complex (PAS_chr3_0882_GLNG_Golgi_N_linked_glycosylation_III_sec_MPoLII_complex)
   12 GDP-D-mannose + PAS_chr3_0882_M8_GNG_G2 => 12 GDP + PAS_chr3_0882_M8_GNG_G3  (Golgi)

6880. PAS chr3 0882 M8 GLNG Golgi N linked glycosylation II sec Mnn2pA complex (PAS_chr3_0882_GLNG_Golgi_N_linked_glycosylation_II_sec_Mnn2pA_complex)
   0.4 GDP-D-mannose + PAS_chr3_0882_M8_GNG_G3 => 0.4 GDP + PAS_chr3_0882_M8_GNG_G4  (Golgi)

6881. PAS_chr3_0882_M8_GNG_G4 Mature (PAS_chr3_0882_Mature)
   PAS_chr3_0882_M8_GNG_G4 => PAS_chr3_0882_M8_GNG_G4_mature  (Golgi)

6882. PAS chr3 0882 M8 GLNG Golgi N linked glycosylation II sec Mnn2pB complex (PAS_chr3_0882_GLNG_Golgi_N_linked_glycosylation_II_sec_Mnn2pB_complex)
   0.4 GDP-D-mannose + PAS_chr3_0882_M8_GNG_G3 => 0.4 GDP + PAS_chr3_0882_M8_GNG_G4  (Golgi)

6883. PAS chr3 0882 M8 GLNG Golgi N linked glycosylation II sec Mnn2pC complex (PAS_chr3_0882_GLNG_Golgi_N_linked_glycosylation_II_sec_Mnn2pC_complex)
   0.4 GDP-D-mannose + PAS_chr3_0882_M8_GNG_G3 => 0.4 GDP + PAS_chr3_0882_M8_GNG_G4  (Golgi)

6884. PAS chr3 0891 ERAD misfold sec Kar2p complex (PAS_chr3_0891_misfold_ERAD_sec_Kar2p_complex)
   18 ATP + 18 H2O + PAS_chr3_0891 => 18 ADP + 18 Phosphate + 18 H+ + PAS_chr3_0891_misf  (endoplasmic reticulum)

6885. PAS_chr3_0891_ERAD2B
   PAS_chr3_0891_misf => PAS_chr3_0891_misf_G1  (endoplasmic reticulum)

6886. PAS_chr3_0891_ER no real function3 (PAS_chr3_0891_ERAD3B)
   PAS_chr3_0891_misf_G1 => PAS_chr3_0891_misf_G2  (endoplasmic reticulum)

6887. PAS_chr3_0891_ER no real function4 (PAS_chr3_0891_ERAD4B)
   PAS_chr3_0891_misf_G2 => PAS_chr3_0891_misf_G3  (endoplasmic reticulum)

6888. PAS chr3 0891 GPImisfoldII (PAS_chr3_0891_ERAD5B)
   PAS_chr3_0891_misf_G3 => PAS_chr3_0891_misf_G4  (endoplasmic reticulum)

6889. PAS_chr3_0891_Survaliancecplx formation of misfoled protein_Yos9p_Hrd3p_Hrd1p_Usa1p_Der1p (PAS_chr3_0891_ERADL_sec_Ubc6p_Ubc7p_Yos9p_Hrd1p_Hrd3p_Der1p_Usa1p_complex)
   PAS_chr3_0891_misf_G4 => PAS_chr3_0891_misf_G5  (endoplasmic reticulum)

6890. PAS_chr3_0891_cycle_accumulation
   PAS_chr3_0891_misf => PAS_chr3_0891_misf2  (endoplasmic reticulum)

6891. PAS chr3 0891 cycle accumulation sec acc kar2p complex (PAS_chr3_0891_cycle_accumulation_sec_acc_Kar2p_complex)
   180 ATP + 180 H2O + PAS_chr3_0891_misf2 => 180 ADP + 180 Phosphate + 180 H+ + PAS_chr3_0891_misfolding_acc  (endoplasmic reticulum)

6892. PAS chr3 0891 ERAD sec Dsk2p Rad23p Uba1p complex (PAS_chr3_0891_ERAD7C_sec_Dsk2p_Rad23p_Uba1p_complex)
   PAS_chr3_0891_misf_G6 => PAS_chr3_0891_misfolding  (cytoplasm)

6893. PAS_chr3_0891_degradation_misfolding_c
   PAS_chr3_0891_misfolding => PAS_chr3_0891_subunit  (cytoplasm)

6894. r_PAS_chr3_0891_subunit_degradation
   894 H2O + 894 ATP + PAS_chr3_0891_subunit => 894 H+ + 894 Phosphate + 17 L-Glutamine + 32 L-Glutamate + 894 ADP + 11 L-Methionine + 57 L-Serine + 22 L-Alanine + 55 L-Aspartate + 32 Glycine + 46 L-Asparagine + 28 L-Arginine + 11 L-Tryptophan + 42 L-Phenylalanine + 28 L-Lysine + 29 L-Tyrosine + 45 L-Threonine + 8 L-Cysteine + 92 L-Leucine + 17 L-Histidine + 37 L-Valine + 38 L-Proline + 42 L-Isoleucine  (cytoplasm)

6895. PAS_chr3_0891_s_COPII_normal_ERGL1A_sec_Sec12p_Sar1p_Sec23p_Sec24p_Erv29p_Bet1p_Bos1p_complex Pre budding complex forming for soluble proteins (PAS_chr3_0891_COPII_normal_ERGL1A_sec_Sec12p_Sar1p_Sec23p_Sec24p_Erv29p_Bet1p_Bos1p_complex)
   H2O + GTP + PAS_chr3_0891 => Phosphate + H+ + GDP + PAS_chr3_0891_COP_coated  (endoplasmic reticulum)

6896. PAS_chr3_0891_s_COPII_normal_ERGL1A_sec_Sec12p_Sar1p_Shl23p_Lst1p_Erv29p_Bet1p_Bos1p_complex Pre budding complex forming for soluble proteins (PAS_chr3_0891_COPII_normal_ERGL1A_sec_Sec12p_Sar1p_Shl23p_Lst1p_Erv29p_Bet1p_Bos1p_complex)
   H2O + GTP + PAS_chr3_0891 => Phosphate + H+ + GDP + PAS_chr3_0891_COP_coated  (endoplasmic reticulum)

6897. PAS_chr3_0891 Mature (PAS_chr3_0891_Mature)
   PAS_chr3_0891 => PAS_chr3_0891_mature  (Golgi)

6898. PAS_chr3_0891_mature_GLER3_final demand (PAS_chr3_0891_GLER3_Final_demand)
   PAS_chr3_0891_mature => PAS_chr3_0891_folding  (endoplasmic reticulum)

6899. sec_Mnl1p_Pdi1p_complex_formation
   PAS_chr3_0891_folding + PAS_chr4_0844_folding => sec_Mnl1p_Pdi1p_complex  (endoplasmic reticulum)

6900. PAS_chr3_0906 folding into m (PAS_chr3_0906_folding_m)
   PAS_chr3_0906_peptide => PAS_chr3_0906_folding  (mitochondrion)

6901. PAS_chr3_0906 Misfolding (PAS_chr3_0906_misfold_m)
   PAS_chr3_0906_folding => PAS_chr3_0906_misfolding  (mitochondrion)

6902. PAS_chr3_0906 Misfolding (PAS_chr3_0906_degradation_misfolding_m)
   PAS_chr3_0906_misfolding => PAS_chr3_0906_subunit  (mitochondrion)

6903. PAS_chr3_0907_degradation_misfolding_c
   PAS_chr3_0907_misfolding => PAS_chr3_0907_subunit  (cytoplasm)

6904. r_PAS_chr3_0907_subunit_degradation
   84 H2O + 84 ATP + PAS_chr3_0907_subunit => 84 H+ + 84 Phosphate + 6 L-Glutamine + 3 L-Glutamate + 84 ADP + L-Methionine + 3 L-Serine + 6 L-Alanine + 3 L-Aspartate + 7 Glycine + 3 L-Asparagine + 3 L-Arginine + 2 L-Tryptophan + 7 L-Phenylalanine + 4 L-Lysine + 3 L-Threonine + 5 L-Leucine + 3 L-Histidine + 2 L-Valine + 2 L-Proline + 3 L-Isoleucine  (cytoplasm)

6905. PAS chr3 0907 OG M1 GLOG Golgi O linked manosylation I sec KTR complex (PAS_chr3_0907_GLOG_Golgi_O_linked_manosylation_I_sec_KTR_complex)
   2 GDP-D-mannose + PAS_chr3_0907_OG_M1 => 2 GDP + PAS_chr3_0907_OG_M1_GOG_G1  (Golgi)

6906. PAS_chr3_0907_OG_M1_GOG_G1 Mature (PAS_chr3_0907_Mature)
   PAS_chr3_0907_OG_M1_GOG_G1 => PAS_chr3_0907_OG_M1_GOG_G1_mature  (Golgi)

6907. PAS_chr3_0911_degradation_misfolding_c
   PAS_chr3_0911_misfolding => PAS_chr3_0911_subunit  (cytoplasm)

6908. r_PAS_chr3_0911_subunit_degradation
   68 H2O + 68 ATP + PAS_chr3_0911_subunit => 68 H+ + 68 Phosphate + 2 L-Glutamine + 4 L-Glutamate + 68 ADP + L-Methionine + 3 L-Serine + 4 L-Alanine + 4 Glycine + 5 L-Asparagine + L-Arginine + 2 L-Tryptophan + L-Phenylalanine + 7 L-Lysine + 3 L-Tyrosine + 3 L-Threonine + 2 L-Cysteine + 6 L-Leucine + 4 L-Valine + 2 L-Proline  (cytoplasm)

6909. PAS chr3 0911 OG M1 GLOG Golgi O linked manosylation I sec KTR complex (PAS_chr3_0911_GLOG_Golgi_O_linked_manosylation_I_sec_KTR_complex)
   2 GDP-D-mannose + PAS_chr3_0911_OG_M1 => 2 GDP + PAS_chr3_0911_OG_M1_GOG_G1  (Golgi)

6910. PAS_chr3_0911_OG_M1_GOG_G1 Mature (PAS_chr3_0911_Mature)
   PAS_chr3_0911_OG_M1_GOG_G1 => PAS_chr3_0911_OG_M1_GOG_G1_mature  (Golgi)

6911. PAS_chr3_0916_degradation_misfolding_c
   PAS_chr3_0916_misfolding => PAS_chr3_0916_subunit  (cytoplasm)

6912. r_PAS_chr3_0916_subunit_degradation
   400 H2O + 400 ATP + PAS_chr3_0916_subunit => 400 H+ + 400 Phosphate + 7 L-Glutamine + 7 L-Glutamate + 400 ADP + 10 L-Methionine + 31 L-Serine + 27 L-Alanine + 9 L-Aspartate + 15 Glycine + 18 L-Asparagine + 5 L-Arginine + 5 L-Tryptophan + 25 L-Phenylalanine + 20 L-Lysine + 15 L-Tyrosine + 20 L-Threonine + 4 L-Cysteine + 32 L-Leucine + 23 L-Valine + 7 L-Proline + 29 L-Isoleucine  (cytoplasm)

6913. PAS chr3 0916 M8 GLNG Golgi N linked glycosylation I sec Och1p complex (PAS_chr3_0916_GLNG_Golgi_N_linked_glycosylation_I_sec_Och1p_complex)
   GDP-D-mannose + PAS_chr3_0916_M8 => GDP + PAS_chr3_0916_M8_GNG_G1  (Golgi)

6914. PAS chr3 0916 M8 GLNG Golgi N linked glycosylation II sec MPOLI complex (PAS_chr3_0916_GLNG_Golgi_N_linked_glycosylation_II_sec_MPOLI_complex)
   1.8 GDP-D-mannose + PAS_chr3_0916_M8_GNG_G1 => 1.8 GDP + PAS_chr3_0916_M8_GNG_G2  (Golgi)

6915. PAS chr3 0916 M8 GLNG Golgi N linked glycosylation III sec MPoLII complex (PAS_chr3_0916_GLNG_Golgi_N_linked_glycosylation_III_sec_MPoLII_complex)
   6 GDP-D-mannose + PAS_chr3_0916_M8_GNG_G2 => 6 GDP + PAS_chr3_0916_M8_GNG_G3  (Golgi)

6916. PAS chr3 0916 M8 GLNG Golgi N linked glycosylation II sec Mnn2pA complex (PAS_chr3_0916_GLNG_Golgi_N_linked_glycosylation_II_sec_Mnn2pA_complex)
   0.2 GDP-D-mannose + PAS_chr3_0916_M8_GNG_G3 => 0.2 GDP + PAS_chr3_0916_M8_GNG_G4  (Golgi)

6917. PAS_chr3_0916_M8_GNG_G4 Mature (PAS_chr3_0916_Mature)
   PAS_chr3_0916_M8_GNG_G4 => PAS_chr3_0916_M8_GNG_G4_mature  (Golgi)

6918. PAS chr3 0916 M8 GLNG Golgi N linked glycosylation II sec Mnn2pB complex (PAS_chr3_0916_GLNG_Golgi_N_linked_glycosylation_II_sec_Mnn2pB_complex)
   0.2 GDP-D-mannose + PAS_chr3_0916_M8_GNG_G3 => 0.2 GDP + PAS_chr3_0916_M8_GNG_G4  (Golgi)

6919. PAS chr3 0916 M8 GLNG Golgi N linked glycosylation II sec Mnn2pC complex (PAS_chr3_0916_GLNG_Golgi_N_linked_glycosylation_II_sec_Mnn2pC_complex)
   0.2 GDP-D-mannose + PAS_chr3_0916_M8_GNG_G3 => 0.2 GDP + PAS_chr3_0916_M8_GNG_G4  (Golgi)

6920. PAS_chr3_0922_degradation_misfolding_c
   PAS_chr3_0922_misfolding => PAS_chr3_0922_subunit  (cytoplasm)

6921. r_PAS_chr3_0922_subunit_degradation
   770 H2O + 770 ATP + PAS_chr3_0922_subunit => 770 H+ + 770 Phosphate + 22 L-Glutamine + 43 L-Glutamate + 770 ADP + 9 L-Methionine + 45 L-Serine + 26 L-Alanine + 44 L-Aspartate + 33 Glycine + 30 L-Asparagine + 25 L-Arginine + 12 L-Tryptophan + 36 L-Phenylalanine + 36 L-Lysine + 30 L-Tyrosine + 23 L-Threonine + 8 L-Cysteine + 61 L-Leucine + 13 L-Histidine + 41 L-Valine + 27 L-Proline + 30 L-Isoleucine  (cytoplasm)

6922. PAS chr3 0922 M8 GLNG Golgi N linked glycosylation I sec Och1p complex (PAS_chr3_0922_GLNG_Golgi_N_linked_glycosylation_I_sec_Och1p_complex)
   GDP-D-mannose + PAS_chr3_0922_M8 => GDP + PAS_chr3_0922_M8_GNG_G1  (Golgi)

6923. PAS chr3 0922 M8 GLNG Golgi N linked glycosylation II sec MPOLI complex (PAS_chr3_0922_GLNG_Golgi_N_linked_glycosylation_II_sec_MPOLI_complex)
   1.8 GDP-D-mannose + PAS_chr3_0922_M8_GNG_G1 => 1.8 GDP + PAS_chr3_0922_M8_GNG_G2  (Golgi)

6924. PAS chr3 0922 M8 GLNG Golgi N linked glycosylation III sec MPoLII complex (PAS_chr3_0922_GLNG_Golgi_N_linked_glycosylation_III_sec_MPoLII_complex)
   6 GDP-D-mannose + PAS_chr3_0922_M8_GNG_G2 => 6 GDP + PAS_chr3_0922_M8_GNG_G3  (Golgi)

6925. PAS chr3 0922 M8 GLNG Golgi N linked glycosylation II sec Mnn2pA complex (PAS_chr3_0922_GLNG_Golgi_N_linked_glycosylation_II_sec_Mnn2pA_complex)
   0.2 GDP-D-mannose + PAS_chr3_0922_M8_GNG_G3 => 0.2 GDP + PAS_chr3_0922_M8_GNG_G4  (Golgi)

6926. PAS_chr3_0922_M8_GNG_G4 Mature (PAS_chr3_0922_Mature)
   PAS_chr3_0922_M8_GNG_G4 => PAS_chr3_0922_M8_GNG_G4_mature  (Golgi)

6927. PAS chr3 0922 M8 GLNG Golgi N linked glycosylation II sec Mnn2pB complex (PAS_chr3_0922_GLNG_Golgi_N_linked_glycosylation_II_sec_Mnn2pB_complex)
   0.2 GDP-D-mannose + PAS_chr3_0922_M8_GNG_G3 => 0.2 GDP + PAS_chr3_0922_M8_GNG_G4  (Golgi)

6928. PAS chr3 0922 M8 GLNG Golgi N linked glycosylation II sec Mnn2pC complex (PAS_chr3_0922_GLNG_Golgi_N_linked_glycosylation_II_sec_Mnn2pC_complex)
   0.2 GDP-D-mannose + PAS_chr3_0922_M8_GNG_G3 => 0.2 GDP + PAS_chr3_0922_M8_GNG_G4  (Golgi)

6929. PAS_chr3_0929_degradation_misfolding_c
   PAS_chr3_0929_misfolding => PAS_chr3_0929_subunit  (cytoplasm)

6930. r_PAS_chr3_0929_subunit_degradation
   1861 H2O + 1861 ATP + PAS_chr3_0929_subunit => 1861 H+ + 1861 Phosphate + 58 L-Glutamine + 98 L-Glutamate + 1861 ADP + 18 L-Methionine + 115 L-Serine + 69 L-Alanine + 109 L-Aspartate + 61 Glycine + 79 L-Asparagine + 57 L-Arginine + 20 L-Tryptophan + 74 L-Phenylalanine + 91 L-Lysine + 59 L-Tyrosine + 72 L-Threonine + 9 L-Cysteine + 152 L-Leucine + 26 L-Histidine + 89 L-Valine + 59 L-Proline + 118 L-Isoleucine  (cytoplasm)

6931. PAS chr3 0929 M8 GLNG Golgi N linked glycosylation I sec Och1p complex (PAS_chr3_0929_GLNG_Golgi_N_linked_glycosylation_I_sec_Och1p_complex)
   2 GDP-D-mannose + PAS_chr3_0929_M8 => 2 GDP + PAS_chr3_0929_M8_GNG_G1  (Golgi)

6932. PAS chr3 0929 M8 GLNG Golgi N linked glycosylation II sec MPOLI complex (PAS_chr3_0929_GLNG_Golgi_N_linked_glycosylation_II_sec_MPOLI_complex)
   3.6 GDP-D-mannose + PAS_chr3_0929_M8_GNG_G1 => 3.6 GDP + PAS_chr3_0929_M8_GNG_G2  (Golgi)

6933. PAS chr3 0929 M8 GLNG Golgi N linked glycosylation III sec MPoLII complex (PAS_chr3_0929_GLNG_Golgi_N_linked_glycosylation_III_sec_MPoLII_complex)
   12 GDP-D-mannose + PAS_chr3_0929_M8_GNG_G2 => 12 GDP + PAS_chr3_0929_M8_GNG_G3  (Golgi)

6934. PAS chr3 0929 M8 GLNG Golgi N linked glycosylation II sec Mnn2pA complex (PAS_chr3_0929_GLNG_Golgi_N_linked_glycosylation_II_sec_Mnn2pA_complex)
   0.4 GDP-D-mannose + PAS_chr3_0929_M8_GNG_G3 => 0.4 GDP + PAS_chr3_0929_M8_GNG_G4  (Golgi)

6935. PAS_chr3_0929_M8_GNG_G4 Mature (PAS_chr3_0929_Mature)
   PAS_chr3_0929_M8_GNG_G4 => PAS_chr3_0929_M8_GNG_G4_mature  (Golgi)

6936. PAS chr3 0929 M8 GLNG Golgi N linked glycosylation II sec Mnn2pB complex (PAS_chr3_0929_GLNG_Golgi_N_linked_glycosylation_II_sec_Mnn2pB_complex)
   0.4 GDP-D-mannose + PAS_chr3_0929_M8_GNG_G3 => 0.4 GDP + PAS_chr3_0929_M8_GNG_G4  (Golgi)

6937. PAS chr3 0929 M8 GLNG Golgi N linked glycosylation II sec Mnn2pC complex (PAS_chr3_0929_GLNG_Golgi_N_linked_glycosylation_II_sec_Mnn2pC_complex)
   0.4 GDP-D-mannose + PAS_chr3_0929_M8_GNG_G3 => 0.4 GDP + PAS_chr3_0929_M8_GNG_G4  (Golgi)

6938. PAS_chr3_0929_M8_GNG_G4_mature_GLER3_final demand (PAS_chr3_0929_GLER3_Final_demand)
   PAS_chr3_0929_mature => PAS_chr3_0929_folding  (endoplasmic reticulum)

6939. PAS_chr3_0937 folding into m (PAS_chr3_0937_folding_m)
   PAS_chr3_0937_peptide => PAS_chr3_0937_folding  (mitochondrion)

6940. PAS_chr3_0937 Misfolding (PAS_chr3_0937_misfold_m)
   PAS_chr3_0937_folding => PAS_chr3_0937_misfolding  (mitochondrion)

6941. PAS_chr3_0937 Misfolding (PAS_chr3_0937_degradation_misfolding_m)
   PAS_chr3_0937_misfolding => PAS_chr3_0937_subunit  (mitochondrion)

6942. PAS chr3 0939 ERAD misfold sec Kar2p complex (PAS_chr3_0939_misfold_ERAD_sec_Kar2p_complex)
   9 ATP + 9 H2O + PAS_chr3_0939 => 9 ADP + 9 Phosphate + 9 H+ + PAS_chr3_0939_misf  (endoplasmic reticulum)

6943. PAS_chr3_0939_ERAD2B
   PAS_chr3_0939_misf => PAS_chr3_0939_misf_G1  (endoplasmic reticulum)

6944. PAS_chr3_0939_ER no real function3 (PAS_chr3_0939_ERAD3B)
   PAS_chr3_0939_misf_G1 => PAS_chr3_0939_misf_G2  (endoplasmic reticulum)

6945. PAS_chr3_0939_ER no real function4 (PAS_chr3_0939_ERAD4B)
   PAS_chr3_0939_misf_G2 => PAS_chr3_0939_misf_G3  (endoplasmic reticulum)

6946. PAS chr3 0939 GPImisfoldII (PAS_chr3_0939_ERAD5B)
   PAS_chr3_0939_misf_G3 => PAS_chr3_0939_misf_G4  (endoplasmic reticulum)

6947. PAS chr3 0939 sec Ubc6p Ubc7p Hrd1p Hrd3p Der1p complex (PAS_chr3_0939_ERADM_sec_Ubc6p_Ubc7p_Hrd1p_Hrd3p_Der1p_complex)
   PAS_chr3_0939_misf_G4 => PAS_chr3_0939_misf_G5  (endoplasmic reticulum)

6948. PAS_chr3_0939_ERADM2_sec_Ubc6p_Ubc7p_Doa10p_complex
   PAS_chr3_0939_misf_G4 => PAS_chr3_0939_misf_G5  (endoplasmic reticulum)

6949. PAS_chr3_0939_cycle_accumulation
   PAS_chr3_0939_misf => PAS_chr3_0939_misf2  (endoplasmic reticulum)

6950. PAS chr3 0939 cycle accumulation sec acc kar2p complex (PAS_chr3_0939_cycle_accumulation_sec_acc_Kar2p_complex)
   90 ATP + 90 H2O + PAS_chr3_0939_misf2 => 90 ADP + 90 Phosphate + 90 H+ + PAS_chr3_0939_misfolding_acc  (endoplasmic reticulum)

6951. PAS chr3 0939 ERAD sec Dsk2p Rad23p Uba1p complex (PAS_chr3_0939_ERAD7C_sec_Dsk2p_Rad23p_Uba1p_complex)
   PAS_chr3_0939_misf_G6 => PAS_chr3_0939_misfolding  (cytoplasm)

6952. PAS_chr3_0939_degradation_misfolding_c
   PAS_chr3_0939_misfolding => PAS_chr3_0939_subunit  (cytoplasm)

6953. r_PAS_chr3_0939_subunit_degradation
   468 H2O + 468 ATP + PAS_chr3_0939_subunit => 468 H+ + 468 Phosphate + 12 L-Glutamine + 14 L-Glutamate + 468 ADP + 7 L-Methionine + 24 L-Serine + 24 L-Alanine + 15 L-Aspartate + 11 Glycine + 15 L-Asparagine + 11 L-Arginine + 7 L-Tryptophan + 27 L-Phenylalanine + 20 L-Lysine + 17 L-Tyrosine + 22 L-Threonine + 4 L-Cysteine + 45 L-Leucine + 19 L-Histidine + 25 L-Valine + 23 L-Proline + 19 L-Isoleucine  (cytoplasm)

6954. PAS_chr3_0939_COPII_TransM_ERGL1B_sec_Sec12p_Sar1p_Sec23p_Sec24p_Bet1p_Bos1p_complex Pre budding complex forming for soluble proteins (PAS_chr3_0939_COPII_TransM_ERGL1B_sec_Sec12p_Sar1p_Sec23p_Sec24p_Bet1p_Bos1p_complex)
   H2O + GTP + PAS_chr3_0939 => Phosphate + H+ + GDP + PAS_chr3_0939_COP_coated  (endoplasmic reticulum)

6955. PAS_chr3_0939_COPII_TransM_ERGL1B_sec_Sec12p_Sar1p_Shl23p_Lst1p_Bet1p_Bos1p_complex Pre budding complex forming for soluble proteins (PAS_chr3_0939_COPII_TransM_ERGL1B_sec_Sec12p_Sar1p_Shl23p_Lst1p_Bet1p_Bos1p_complex)
   H2O + GTP + PAS_chr3_0939 => Phosphate + H+ + GDP + PAS_chr3_0939_COP_coated  (endoplasmic reticulum)

6956. PAS_chr3_0939 Mature (PAS_chr3_0939_Mature)
   PAS_chr3_0939 => PAS_chr3_0939_mature  (Golgi)

6957. PAS_chr3_0942 folding into n (PAS_chr3_0942_folding_n)
   PAS_chr3_0942_peptide => PAS_chr3_0942_folding  (nucleus)

6958. PAS_chr3_0942 Misfolding (PAS_chr3_0942_misfold_n)
   PAS_chr3_0942_folding => PAS_chr3_0942_misfolding  (nucleus)

6959. PAS_chr3_0942 Misfolding (PAS_chr3_0942_degradation_misfolding_n)
   PAS_chr3_0942_misfolding => PAS_chr3_0942_subunit  (nucleus)

6960. PAS_chr3_0944_degradation_misfolding_c
   PAS_chr3_0944_misfolding => PAS_chr3_0944_subunit  (cytoplasm)

6961. r_PAS_chr3_0944_subunit_degradation
   252 H2O + 252 ATP + PAS_chr3_0944_subunit => 252 H+ + 252 Phosphate + 7 L-Glutamine + 8 L-Glutamate + 252 ADP + 4 L-Methionine + 17 L-Serine + 6 L-Alanine + 7 L-Aspartate + 15 Glycine + 7 L-Asparagine + 10 L-Arginine + 3 L-Tryptophan + 6 L-Phenylalanine + 12 L-Lysine + 7 L-Tyrosine + 7 L-Threonine + 4 L-Cysteine + 30 L-Leucine + 3 L-Histidine + 23 L-Valine + 8 L-Proline + 11 L-Isoleucine  (cytoplasm)

6962. PAS chr3 0944 OG M1 GLOG Golgi O linked manosylation I sec KTR complex (PAS_chr3_0944_GLOG_Golgi_O_linked_manosylation_I_sec_KTR_complex)
   2 GDP-D-mannose + PAS_chr3_0944_OG_M1 => 2 GDP + PAS_chr3_0944_OG_M1_GOG_G1  (Golgi)

6963. PAS_chr3_0944_OG_M1_GOG_G1 Mature (PAS_chr3_0944_Mature)
   PAS_chr3_0944_OG_M1_GOG_G1 => PAS_chr3_0944_OG_M1_GOG_G1_mature  (Golgi)

6964. PAS chr3 0957 ERAD misfold sec Kar2p complex (PAS_chr3_0957_misfold_ERAD_sec_Kar2p_complex)
   13 ATP + 13 H2O + PAS_chr3_0957 => 13 ADP + 13 Phosphate + 13 H+ + PAS_chr3_0957_misf  (endoplasmic reticulum)

6965. PAS_chr3_0957_ERAD2B
   PAS_chr3_0957_misf => PAS_chr3_0957_misf_G1  (endoplasmic reticulum)

6966. PAS_chr3_0957_ER no real function3 (PAS_chr3_0957_ERAD3B)
   PAS_chr3_0957_misf_G1 => PAS_chr3_0957_misf_G2  (endoplasmic reticulum)

6967. PAS_chr3_0957_ER no real function4 (PAS_chr3_0957_ERAD4B)
   PAS_chr3_0957_misf_G2 => PAS_chr3_0957_misf_G3  (endoplasmic reticulum)

6968. PAS chr3 0957 GPImisfoldII (PAS_chr3_0957_ERAD5B)
   PAS_chr3_0957_misf_G3 => PAS_chr3_0957_misf_G4  (endoplasmic reticulum)

6969. PAS_chr3_0957_Survaliancecplx formation of misfoled protein_Yos9p_Hrd3p_Hrd1p_Usa1p_Der1p (PAS_chr3_0957_ERADL_sec_Ubc6p_Ubc7p_Yos9p_Hrd1p_Hrd3p_Der1p_Usa1p_complex)
   PAS_chr3_0957_misf_G4 => PAS_chr3_0957_misf_G5  (endoplasmic reticulum)

6970. PAS_chr3_0957_cycle_accumulation
   PAS_chr3_0957_misf => PAS_chr3_0957_misf2  (endoplasmic reticulum)

6971. PAS chr3 0957 cycle accumulation sec acc kar2p complex (PAS_chr3_0957_cycle_accumulation_sec_acc_Kar2p_complex)
   130 ATP + 130 H2O + PAS_chr3_0957_misf2 => 130 ADP + 130 Phosphate + 130 H+ + PAS_chr3_0957_misfolding_acc  (endoplasmic reticulum)

6972. PAS chr3 0957 ERAD sec Dsk2p Rad23p Uba1p complex (PAS_chr3_0957_ERAD7C_sec_Dsk2p_Rad23p_Uba1p_complex)
   PAS_chr3_0957_misf_G6 => PAS_chr3_0957_misfolding  (cytoplasm)

6973. PAS_chr3_0957_degradation_misfolding_c
   PAS_chr3_0957_misfolding => PAS_chr3_0957_subunit  (cytoplasm)

6974. r_PAS_chr3_0957_subunit_degradation
   642 H2O + 642 ATP + PAS_chr3_0957_subunit => 642 H+ + 642 Phosphate + 14 L-Glutamine + 25 L-Glutamate + 642 ADP + 14 L-Methionine + 35 L-Serine + 21 L-Alanine + 31 L-Aspartate + 31 Glycine + 20 L-Asparagine + 22 L-Arginine + 10 L-Tryptophan + 29 L-Phenylalanine + 36 L-Lysine + 20 L-Tyrosine + 32 L-Threonine + 5 L-Cysteine + 52 L-Leucine + 15 L-Histidine + 35 L-Valine + 29 L-Proline + 19 L-Isoleucine  (cytoplasm)

6975. PAS_chr3_0957_s_COPII_normal_ERGL1A_sec_Sec12p_Sar1p_Sec23p_Sec24p_Erv29p_Bet1p_Bos1p_complex Pre budding complex forming for soluble proteins (PAS_chr3_0957_COPII_normal_ERGL1A_sec_Sec12p_Sar1p_Sec23p_Sec24p_Erv29p_Bet1p_Bos1p_complex)
   H2O + GTP + PAS_chr3_0957 => Phosphate + H+ + GDP + PAS_chr3_0957_COP_coated  (endoplasmic reticulum)

6976. PAS_chr3_0957_s_COPII_normal_ERGL1A_sec_Sec12p_Sar1p_Shl23p_Lst1p_Erv29p_Bet1p_Bos1p_complex Pre budding complex forming for soluble proteins (PAS_chr3_0957_COPII_normal_ERGL1A_sec_Sec12p_Sar1p_Shl23p_Lst1p_Erv29p_Bet1p_Bos1p_complex)
   H2O + GTP + PAS_chr3_0957 => Phosphate + H+ + GDP + PAS_chr3_0957_COP_coated  (endoplasmic reticulum)

6977. PAS_chr3_0957 Mature (PAS_chr3_0957_Mature)
   PAS_chr3_0957 => PAS_chr3_0957_mature  (Golgi)

6978. PAS_chr3_0957_mature_GLER3_final demand (PAS_chr3_0957_GLER3_Final_demand)
   PAS_chr3_0957_mature => PAS_chr3_0957_folding  (endoplasmic reticulum)

6979. PAS_chr3_0975 folding into p (PAS_chr3_0975_folding_p)
   PAS_chr3_0975_peptide => PAS_chr3_0975_folding  (peroxisome)

6980. PAS_chr3_0975 Misfolding (PAS_chr3_0975_misfold_p)
   PAS_chr3_0975_folding => PAS_chr3_0975_misfolding  (peroxisome)

6981. PAS_chr3_0975 Misfolding (PAS_chr3_0975_degradation_misfolding_p)
   PAS_chr3_0975_misfolding => PAS_chr3_0975_subunit  (peroxisome)

6982. PAS_chr3_0999_degradation_misfolding_c
   PAS_chr3_0999_misfolding => PAS_chr3_0999_subunit  (cytoplasm)

6983. r_PAS_chr3_0999_subunit_degradation
   724 H2O + 724 ATP + PAS_chr3_0999_subunit => 724 H+ + 724 Phosphate + 9 L-Glutamine + 15 L-Glutamate + 724 ADP + 9 L-Methionine + 51 L-Serine + 32 L-Alanine + 17 L-Aspartate + 25 Glycine + 18 L-Asparagine + 19 L-Arginine + 15 L-Tryptophan + 50 L-Phenylalanine + 26 L-Lysine + 28 L-Tyrosine + 26 L-Threonine + 7 L-Cysteine + 86 L-Leucine + 12 L-Histidine + 44 L-Valine + 26 L-Proline + 43 L-Isoleucine  (cytoplasm)

6984. PAS chr3 0999 OG M1 M8 GLNG Golgi N linked glycosylation I sec Och1p complex (PAS_chr3_0999_GLNG_Golgi_N_linked_glycosylation_I_sec_Och1p_complex)
   GDP-D-mannose + PAS_chr3_0999_OG_M1_M8 => GDP + PAS_chr3_0999_OG_M1_M8_GNG_G1  (Golgi)

6985. PAS chr3 0999 OG M1 M8 GLNG Golgi N linked glycosylation II sec MPOLI complex (PAS_chr3_0999_GLNG_Golgi_N_linked_glycosylation_II_sec_MPOLI_complex)
   1.8 GDP-D-mannose + PAS_chr3_0999_OG_M1_M8_GNG_G1 => 1.8 GDP + PAS_chr3_0999_OG_M1_M8_GNG_G2  (Golgi)

6986. PAS chr3 0999 OG M1 M8 GLNG Golgi N linked glycosylation III sec MPoLII complex (PAS_chr3_0999_GLNG_Golgi_N_linked_glycosylation_III_sec_MPoLII_complex)
   6 GDP-D-mannose + PAS_chr3_0999_OG_M1_M8_GNG_G2 => 6 GDP + PAS_chr3_0999_OG_M1_M8_GNG_G3  (Golgi)

6987. PAS chr3 0999 OG M1 M8 GLNG Golgi N linked glycosylation II sec Mnn2pA complex (PAS_chr3_0999_GLNG_Golgi_N_linked_glycosylation_II_sec_Mnn2pA_complex)
   0.2 GDP-D-mannose + PAS_chr3_0999_OG_M1_M8_GNG_G3 => 0.2 GDP + PAS_chr3_0999_OG_M1_M8_GNG_G4  (Golgi)

6988. PAS chr3 0999 OG M1 M8 GNG G4 GLOG Golgi O linked manosylation I sec KTR complex (PAS_chr3_0999_GLOG_Golgi_O_linked_manosylation_I_sec_KTR_complex)
   2 GDP-D-mannose + PAS_chr3_0999_OG_M1_M8_GNG_G4 => 2 GDP + PAS_chr3_0999_OG_M1_M8_GNG_G4_GOG_G1  (Golgi)

6989. PAS_chr3_0999_OG_M1_M8_GNG_G4_GOG_G1 Mature (PAS_chr3_0999_Mature)
   PAS_chr3_0999_OG_M1_M8_GNG_G4_GOG_G1 => PAS_chr3_0999_OG_M1_M8_GNG_G4_GOG_G1_mature  (Golgi)

6990. PAS chr3 0999 OG M1 M8 GLNG Golgi N linked glycosylation II sec Mnn2pB complex (PAS_chr3_0999_GLNG_Golgi_N_linked_glycosylation_II_sec_Mnn2pB_complex)
   0.2 GDP-D-mannose + PAS_chr3_0999_OG_M1_M8_GNG_G3 => 0.2 GDP + PAS_chr3_0999_OG_M1_M8_GNG_G4  (Golgi)

6991. PAS chr3 0999 OG M1 M8 GLNG Golgi N linked glycosylation II sec Mnn2pC complex (PAS_chr3_0999_GLNG_Golgi_N_linked_glycosylation_II_sec_Mnn2pC_complex)
   0.2 GDP-D-mannose + PAS_chr3_0999_OG_M1_M8_GNG_G3 => 0.2 GDP + PAS_chr3_0999_OG_M1_M8_GNG_G4  (Golgi)

6992. PAS_chr3_1011_DSB_PDI_BIP_NEFS_complex Formation of folding complex with Kar2ATP and disulfide bond formation (PAS_chr3_1011_DSB_sec_BIP_NEFS_complex)
   11.55 ATP + 11.55 H2O + PAS_chr3_1011 => 11.55 ADP + 11.55 Phosphate + 11.55 H+ + PAS_chr3_1011_Kar2ATPcplx  (endoplasmic reticulum)

6993. PAS chr3 1011 DSB ERAD sec Dsk2p Rad23p Uba1p complex (PAS_chr3_1011_ERAD7C_sec_Dsk2p_Rad23p_Uba1p_complex)
   PAS_chr3_1011_DSB_misf_G6 => PAS_chr3_1011_misfolding  (cytoplasm)

6994. PAS_chr3_1011_degradation_misfolding_c
   PAS_chr3_1011_misfolding => PAS_chr3_1011_subunit  (cytoplasm)

6995. r_PAS_chr3_1011_subunit_degradation
   600 H2O + 600 ATP + PAS_chr3_1011_subunit => 600 H+ + 600 Phosphate + 17 L-Glutamine + 25 L-Glutamate + 600 ADP + 8 L-Methionine + 28 L-Serine + 32 L-Alanine + 27 L-Aspartate + 51 Glycine + 21 L-Asparagine + 13 L-Arginine + 4 L-Tryptophan + 18 L-Phenylalanine + 41 L-Lysine + 18 L-Tyrosine + 24 L-Threonine + 3 L-Cysteine + 35 L-Leucine + 10 L-Histidine + 45 L-Valine + 11 L-Proline + 32 L-Isoleucine  (cytoplasm)

6996. PAS_chr3_1011_DSB Mature (PAS_chr3_1011_Mature)
   PAS_chr3_1011_DSB => PAS_chr3_1011_DSB_mature  (Golgi)

6997. PAS_chr3_1012 folding into m (PAS_chr3_1012_folding_m)
   PAS_chr3_1012_peptide => PAS_chr3_1012_folding  (mitochondrion)

6998. PAS_chr3_1012 Misfolding (PAS_chr3_1012_misfold_m)
   PAS_chr3_1012_folding => PAS_chr3_1012_misfolding  (mitochondrion)

6999. PAS_chr3_1012 Misfolding (PAS_chr3_1012_degradation_misfolding_m)
   PAS_chr3_1012_misfolding => PAS_chr3_1012_subunit  (mitochondrion)

7000. PAS_chr3_1021 folding into m (PAS_chr3_1021_folding_m)
   PAS_chr3_1021_peptide => PAS_chr3_1021_folding  (mitochondrion)

7001. PAS_chr3_1021 Misfolding (PAS_chr3_1021_misfold_m)
   PAS_chr3_1021_folding => PAS_chr3_1021_misfolding  (mitochondrion)

7002. PAS_chr3_1021 Misfolding (PAS_chr3_1021_degradation_misfolding_m)
   PAS_chr3_1021_misfolding => PAS_chr3_1021_subunit  (mitochondrion)

7003. PAS_chr3_1033_degradation_misfolding_c
   PAS_chr3_1033_misfolding => PAS_chr3_1033_subunit  (cytoplasm)

7004. r_PAS_chr3_1033_subunit_degradation
   465 H2O + 465 ATP + PAS_chr3_1033_subunit => 465 H+ + 465 Phosphate + 15 L-Glutamine + 26 L-Glutamate + 465 ADP + 3 L-Methionine + 25 L-Serine + 18 L-Alanine + 21 L-Aspartate + 28 Glycine + 17 L-Asparagine + 18 L-Arginine + 5 L-Tryptophan + 27 L-Phenylalanine + 20 L-Lysine + 16 L-Tyrosine + 20 L-Threonine + 4 L-Cysteine + 30 L-Leucine + 11 L-Histidine + 23 L-Valine + 22 L-Proline + 10 L-Isoleucine  (cytoplasm)

7005. PAS chr3 1033 OG M1 GLOG Golgi O linked manosylation I sec KTR complex (PAS_chr3_1033_GLOG_Golgi_O_linked_manosylation_I_sec_KTR_complex)
   4 GDP-D-mannose + PAS_chr3_1033_OG_M1 => 4 GDP + PAS_chr3_1033_OG_M1_GOG_G1  (Golgi)

7006. PAS_chr3_1033_OG_M1_GOG_G1 Mature (PAS_chr3_1033_Mature)
   PAS_chr3_1033_OG_M1_GOG_G1 => PAS_chr3_1033_OG_M1_GOG_G1_mature  (Golgi)

7007. PAS chr3 1040 ERAD misfold sec Kar2p complex (PAS_chr3_1040_misfold_ERAD_sec_Kar2p_complex)
   4 ATP + 4 H2O + PAS_chr3_1040 => 4 ADP + 4 Phosphate + 4 H+ + PAS_chr3_1040_misf  (endoplasmic reticulum)

7008. PAS_chr3_1040_ERAD2B
   PAS_chr3_1040_misf => PAS_chr3_1040_misf_G1  (endoplasmic reticulum)

7009. PAS_chr3_1040_ER no real function3 (PAS_chr3_1040_ERAD3B)
   PAS_chr3_1040_misf_G1 => PAS_chr3_1040_misf_G2  (endoplasmic reticulum)

7010. PAS_chr3_1040_ER no real function4 (PAS_chr3_1040_ERAD4B)
   PAS_chr3_1040_misf_G2 => PAS_chr3_1040_misf_G3  (endoplasmic reticulum)

7011. PAS chr3 1040 GPImisfoldII (PAS_chr3_1040_ERAD5B)
   PAS_chr3_1040_misf_G3 => PAS_chr3_1040_misf_G4  (endoplasmic reticulum)

7012. PAS_chr3_1040_Survaliancecplx formation of misfoled protein_Yos9p_Hrd3p_Hrd1p_Usa1p_Der1p (PAS_chr3_1040_ERADL_sec_Ubc6p_Ubc7p_Yos9p_Hrd1p_Hrd3p_Der1p_Usa1p_complex)
   PAS_chr3_1040_misf_G4 => PAS_chr3_1040_misf_G5  (endoplasmic reticulum)

7013. PAS_chr3_1040_cycle_accumulation
   PAS_chr3_1040_misf => PAS_chr3_1040_misf2  (endoplasmic reticulum)

7014. PAS chr3 1040 cycle accumulation sec acc kar2p complex (PAS_chr3_1040_cycle_accumulation_sec_acc_Kar2p_complex)
   40 ATP + 40 H2O + PAS_chr3_1040_misf2 => 40 ADP + 40 Phosphate + 40 H+ + PAS_chr3_1040_misfolding_acc  (endoplasmic reticulum)

7015. PAS chr3 1040 ERAD sec Dsk2p Rad23p Uba1p complex (PAS_chr3_1040_ERAD7C_sec_Dsk2p_Rad23p_Uba1p_complex)
   PAS_chr3_1040_misf_G6 => PAS_chr3_1040_misfolding  (cytoplasm)

7016. PAS_chr3_1040_degradation_misfolding_c
   PAS_chr3_1040_misfolding => PAS_chr3_1040_subunit  (cytoplasm)

7017. r_PAS_chr3_1040_subunit_degradation
   180 H2O + 180 ATP + PAS_chr3_1040_subunit => 180 H+ + 180 Phosphate + 7 L-Glutamine + L-Glutamate + 180 ADP + 3 L-Methionine + 9 L-Serine + 16 L-Alanine + 3 L-Aspartate + 19 Glycine + 2 L-Asparagine + 4 L-Arginine + 6 L-Phenylalanine + 3 L-Lysine + 4 L-Tyrosine + 7 L-Threonine + 4 L-Cysteine + 20 L-Leucine + 14 L-Valine + 3 L-Proline + 15 L-Isoleucine  (cytoplasm)

7018. PAS_chr3_1040_COPII_TransM_ERGL1B_sec_Sec12p_Sar1p_Sec23p_Sec24p_Bet1p_Bos1p_complex Pre budding complex forming for soluble proteins (PAS_chr3_1040_COPII_TransM_ERGL1B_sec_Sec12p_Sar1p_Sec23p_Sec24p_Bet1p_Bos1p_complex)
   H2O + GTP + PAS_chr3_1040 => Phosphate + H+ + GDP + PAS_chr3_1040_COP_coated  (endoplasmic reticulum)

7019. PAS_chr3_1040_COPII_TransM_ERGL1B_sec_Sec12p_Sar1p_Shl23p_Lst1p_Bet1p_Bos1p_complex Pre budding complex forming for soluble proteins (PAS_chr3_1040_COPII_TransM_ERGL1B_sec_Sec12p_Sar1p_Shl23p_Lst1p_Bet1p_Bos1p_complex)
   H2O + GTP + PAS_chr3_1040 => Phosphate + H+ + GDP + PAS_chr3_1040_COP_coated  (endoplasmic reticulum)

7020. PAS_chr3_1040 Mature (PAS_chr3_1040_Mature)
   PAS_chr3_1040 => PAS_chr3_1040_mature  (Golgi)

7021. PAS_chr3_1088 folding into n (PAS_chr3_1088_folding_n)
   PAS_chr3_1088_peptide => PAS_chr3_1088_folding  (nucleus)

7022. PAS_chr3_1088 Misfolding (PAS_chr3_1088_misfold_n)
   PAS_chr3_1088_folding => PAS_chr3_1088_misfolding  (nucleus)

7023. PAS_chr3_1088 Misfolding (PAS_chr3_1088_degradation_misfolding_n)
   PAS_chr3_1088_misfolding => PAS_chr3_1088_subunit  (nucleus)

7024. PAS_chr3_1093_degradation_misfolding_c
   PAS_chr3_1093_misfolding => PAS_chr3_1093_subunit  (cytoplasm)

7025. r_PAS_chr3_1093_subunit_degradation
   1045 H2O + 1045 ATP + PAS_chr3_1093_subunit => 1045 H+ + 1045 Phosphate + 34 L-Glutamine + 57 L-Glutamate + 1045 ADP + 29 L-Methionine + 68 L-Serine + 48 L-Alanine + 40 L-Aspartate + 42 Glycine + 33 L-Asparagine + 28 L-Arginine + 15 L-Tryptophan + 56 L-Phenylalanine + 33 L-Lysine + 30 L-Tyrosine + 38 L-Threonine + 8 L-Cysteine + 89 L-Leucine + 23 L-Histidine + 46 L-Valine + 26 L-Proline + 62 L-Isoleucine  (cytoplasm)

7026. PAS chr3 1093 M8 GLNG Golgi N linked glycosylation I sec Och1p complex (PAS_chr3_1093_GLNG_Golgi_N_linked_glycosylation_I_sec_Och1p_complex)
   2 GDP-D-mannose + PAS_chr3_1093_M8 => 2 GDP + PAS_chr3_1093_M8_GNG_G1  (Golgi)

7027. PAS chr3 1093 M8 GLNG Golgi N linked glycosylation II sec MPOLI complex (PAS_chr3_1093_GLNG_Golgi_N_linked_glycosylation_II_sec_MPOLI_complex)
   3.6 GDP-D-mannose + PAS_chr3_1093_M8_GNG_G1 => 3.6 GDP + PAS_chr3_1093_M8_GNG_G2  (Golgi)

7028. PAS chr3 1093 M8 GLNG Golgi N linked glycosylation III sec MPoLII complex (PAS_chr3_1093_GLNG_Golgi_N_linked_glycosylation_III_sec_MPoLII_complex)
   12 GDP-D-mannose + PAS_chr3_1093_M8_GNG_G2 => 12 GDP + PAS_chr3_1093_M8_GNG_G3  (Golgi)

7029. PAS chr3 1093 M8 GLNG Golgi N linked glycosylation II sec Mnn2pA complex (PAS_chr3_1093_GLNG_Golgi_N_linked_glycosylation_II_sec_Mnn2pA_complex)
   0.4 GDP-D-mannose + PAS_chr3_1093_M8_GNG_G3 => 0.4 GDP + PAS_chr3_1093_M8_GNG_G4  (Golgi)

7030. PAS_chr3_1093_M8_GNG_G4 Mature (PAS_chr3_1093_Mature)
   PAS_chr3_1093_M8_GNG_G4 => PAS_chr3_1093_M8_GNG_G4_mature  (Golgi)

7031. PAS chr3 1093 M8 GLNG Golgi N linked glycosylation II sec Mnn2pB complex (PAS_chr3_1093_GLNG_Golgi_N_linked_glycosylation_II_sec_Mnn2pB_complex)
   0.4 GDP-D-mannose + PAS_chr3_1093_M8_GNG_G3 => 0.4 GDP + PAS_chr3_1093_M8_GNG_G4  (Golgi)

7032. PAS chr3 1093 M8 GLNG Golgi N linked glycosylation II sec Mnn2pC complex (PAS_chr3_1093_GLNG_Golgi_N_linked_glycosylation_II_sec_Mnn2pC_complex)
   0.4 GDP-D-mannose + PAS_chr3_1093_M8_GNG_G3 => 0.4 GDP + PAS_chr3_1093_M8_GNG_G4  (Golgi)

7033. PAS_chr3_1099_degradation_misfolding_c
   PAS_chr3_1099_misfolding => PAS_chr3_1099_subunit  (cytoplasm)

7034. r_PAS_chr3_1099_subunit_degradation
   704 H2O + 704 ATP + PAS_chr3_1099_subunit => 704 H+ + 704 Phosphate + 14 L-Glutamine + 21 L-Glutamate + 704 ADP + 13 L-Methionine + 61 L-Serine + 35 L-Alanine + 19 L-Aspartate + 44 Glycine + 26 L-Asparagine + 25 L-Arginine + 11 L-Tryptophan + 28 L-Phenylalanine + 12 L-Lysine + 19 L-Tyrosine + 27 L-Threonine + 5 L-Cysteine + 59 L-Leucine + 6 L-Histidine + 41 L-Valine + 25 L-Proline + 52 L-Isoleucine  (cytoplasm)

7035. PAS chr3 1099 M8 GLNG Golgi N linked glycosylation I sec Och1p complex (PAS_chr3_1099_GLNG_Golgi_N_linked_glycosylation_I_sec_Och1p_complex)
   GDP-D-mannose + PAS_chr3_1099_M8 => GDP + PAS_chr3_1099_M8_GNG_G1  (Golgi)

7036. PAS chr3 1099 M8 GLNG Golgi N linked glycosylation II sec MPOLI complex (PAS_chr3_1099_GLNG_Golgi_N_linked_glycosylation_II_sec_MPOLI_complex)
   1.8 GDP-D-mannose + PAS_chr3_1099_M8_GNG_G1 => 1.8 GDP + PAS_chr3_1099_M8_GNG_G2  (Golgi)

7037. PAS chr3 1099 M8 GLNG Golgi N linked glycosylation III sec MPoLII complex (PAS_chr3_1099_GLNG_Golgi_N_linked_glycosylation_III_sec_MPoLII_complex)
   6 GDP-D-mannose + PAS_chr3_1099_M8_GNG_G2 => 6 GDP + PAS_chr3_1099_M8_GNG_G3  (Golgi)

7038. PAS chr3 1099 M8 GLNG Golgi N linked glycosylation II sec Mnn2pA complex (PAS_chr3_1099_GLNG_Golgi_N_linked_glycosylation_II_sec_Mnn2pA_complex)
   0.2 GDP-D-mannose + PAS_chr3_1099_M8_GNG_G3 => 0.2 GDP + PAS_chr3_1099_M8_GNG_G4  (Golgi)

7039. PAS_chr3_1099_M8_GNG_G4 Mature (PAS_chr3_1099_Mature)
   PAS_chr3_1099_M8_GNG_G4 => PAS_chr3_1099_M8_GNG_G4_mature  (Golgi)

7040. PAS chr3 1099 M8 GLNG Golgi N linked glycosylation II sec Mnn2pB complex (PAS_chr3_1099_GLNG_Golgi_N_linked_glycosylation_II_sec_Mnn2pB_complex)
   0.2 GDP-D-mannose + PAS_chr3_1099_M8_GNG_G3 => 0.2 GDP + PAS_chr3_1099_M8_GNG_G4  (Golgi)

7041. PAS chr3 1099 M8 GLNG Golgi N linked glycosylation II sec Mnn2pC complex (PAS_chr3_1099_GLNG_Golgi_N_linked_glycosylation_II_sec_Mnn2pC_complex)
   0.2 GDP-D-mannose + PAS_chr3_1099_M8_GNG_G3 => 0.2 GDP + PAS_chr3_1099_M8_GNG_G4  (Golgi)

7042. PAS_chr3_1110 folding into m (PAS_chr3_1110_folding_m)
   PAS_chr3_1110_peptide => PAS_chr3_1110_folding  (mitochondrion)